output_orthofinder_from_sf301 (PaulineGHG/aucomana): C4 photosynthetic carbon assimilation cycle, NAD-ME type
Organism: an organism or community that the file does not name
4 reactions and 4 genes.

1. aspartate aminotransferase (ASPAMINOTRANS-RXN)
   L-aspartate + 2-oxoglutarate <=> oxaloacetate + L-glutamate  (cytosol)
   Genes: c1070

2. aspartate aminotransferase (RXN-13697)
   2-oxoglutarate + L-aspartate <=> oxaloacetate + L-glutamate  (cytosol)
   Genes: c1070

3. malate dehydrogenase (MALATE-DEH-RXN)
   (S)-malate + NAD+ <=> oxaloacetate + NADH + H+  (cytosol)
   Genes: (c3991) or (c1912)

4. phosphoenolpyruvate carboxylase (PEPCARBOX-RXN)
   phosphoenolpyruvate + hydrogencarbonate => phosphate + oxaloacetate  (cytosol)
   Genes: c4915

Genes: c1070, c3991, c1912, c4915